Biosynthesis of secondary metabolites - Chlamydia pecorum E58
KEGG pathway cpm01110
Organism: Chlamydia pecorum E58 (Prokaryotes > Bacteria > Chlamydiota > Chlamydia)
Derived from the reference map by orthology, which does not show that the pathway is active here.
Class: Pathway map

## Heme biosynthesis, plants and bacteria, glutamate => heme (module M00121, complete in this genome)
Step 1: L-Glutamate <=> L-Glutamyl-tRNA(Glu). tRNA(Glu) + L-Glutamate + ATP <=> L-Glutamyl-tRNA(Glu) + Diphosphate + AMP (R05578, EC 6.1.1.17). Catalysed by glutamyl-tRNA synthetase: gltX (G5S_0504).
Step 2: L-Glutamyl-tRNA(Glu) <=> (S)-4-Amino-5-oxopentanoate. L-Glutamyl-tRNA(Glu) + NADPH + H+ <=> (S)-4-Amino-5-oxopentanoate + tRNA(Glu) + NADP+ (R04109, EC 1.2.1.70). Catalysed by glutamyl-tRNA reductase: G5S_0329.
Step 3: (S)-4-Amino-5-oxopentanoate <=> 5-Aminolevulinate. 5-Aminolevulinate <=> (S)-4-Amino-5-oxopentanoate (R02272, EC 5.4.3.8). Catalysed by glutamate-1-semialdehyde 2,1-aminomutase: hemL (G5S_1008).
Step 4: 5-Aminolevulinate <=> Porphobilinogen. 2 5-Aminolevulinate <=> Porphobilinogen + 2 H2O (R00036, EC 4.2.1.24). Catalysed by porphobilinogen synthase: hemB (G5S_0298).
Step 5: Porphobilinogen <=> Hydroxymethylbilane. 4 Porphobilinogen + H2O <=> Hydroxymethylbilane + 4 Ammonia (R00084, EC 2.5.1.61). Catalysed by hydroxymethylbilane synthase: G5S_0678.
Step 6: Hydroxymethylbilane <=> Uroporphyrinogen III. Hydroxymethylbilane <=> Uroporphyrinogen III + H2O (R03165, EC 4.2.1.75). Catalysed by uroporphyrinogen-III synthase: hemD (G5S_0550).
Step 7: Uroporphyrinogen III <=> Coproporphyrinogen III. Uroporphyrinogen III <=> Coproporphyrinogen III + 4 CO2 (R03197, EC 4.1.1.37). Catalysed by uroporphyrinogen decarboxylase: G5S_0144.
Step 8: Coproporphyrinogen III <=> Protoporphyrinogen IX. Coproporphyrinogen III + 2 S-Adenosyl-L-methionine <=> Protoporphyrinogen IX + 2 CO2 + 2 L-Methionine + 2 5'-Deoxyadenosine (R06895, EC 1.3.98.3). Catalysed by oxygen-independent coproporphyrinogen III oxidase: hemN (G5S_0145).
Step 9: Protoporphyrinogen IX <=> Protoporphyrin. Protoporphyrinogen IX + 3 Oxygen <=> Protoporphyrin + 3 Hydrogen peroxide (R03222, EC 1.3.3.4). Catalysed by protoporphyrinogen/coproporphyrinogen III oxidase: hemG (G5S_0146).
Step 10: Protoporphyrin <=> Heme. Protoporphyrin + Fe2+ <=> Heme + 2 H+ (R00310, EC 4.98.1.1). Catalysed by protoporphyrin/coproporphyrin ferrochelatase: hemH (G5S_0446).

## Shikimate pathway, phosphoenolpyruvate + erythrose-4P => chorismate (module M00022, complete in this genome)
Step 1: Phosphoenolpyruvate + D-Erythrose 4-phosphate <=> 2-Dehydro-3-deoxy-D-arabino-heptonate 7-phosphate. Phosphoenolpyruvate + D-Erythrose 4-phosphate + H2O <=> 2-Dehydro-3-deoxy-D-arabino-heptonate 7-phosphate + Orthophosphate (R01826, EC 2.5.1.54). Catalysed by 3-deoxy-7-phosphoheptulonate synthase: aroF (G5S_0589).
Step 2: 2-Dehydro-3-deoxy-D-arabino-heptonate 7-phosphate <=> 3-Dehydroquinate. 2-Dehydro-3-deoxy-D-arabino-heptonate 7-phosphate <=> 3-Dehydroquinate + Orthophosphate (R03083, EC 4.2.3.4). Catalysed by 3-dehydroquinate synthase: aroB (G5S_1106).
Step 3: 3-Dehydroquinate <=> 3-Dehydroshikimate. 3-Dehydroquinate <=> 3-Dehydroshikimate + H2O (R03084, EC 4.2.1.10). Catalysed by 3-dehydroquinate dehydratase / shikimate dehydrogenase: aroE (G5S_1107).
Step 4: 3-Dehydroshikimate <=> Shikimate. Shikimate + NADP+ <=> 3-Dehydroshikimate + NADPH + H+ (R02413, EC 1.1.1.25). Catalysed by 3-dehydroquinate dehydratase / shikimate dehydrogenase: aroE.
Step 5: Shikimate <=> Shikimate 3-phosphate. ATP + Shikimate <=> ADP + Shikimate 3-phosphate (R02412, EC 2.7.1.71). Catalysed by shikimate kinase: G5S_1104.
Step 6: Shikimate 3-phosphate <=> 5-O-(1-Carboxyvinyl)-3-phosphoshikimate. Phosphoenolpyruvate + Shikimate 3-phosphate <=> Orthophosphate + 5-O-(1-Carboxyvinyl)-3-phosphoshikimate (R03460, EC 2.5.1.19). Catalysed by 3-phosphoshikimate 1-carboxyvinyltransferase: aroA (G5S_1103).
Step 7: 5-O-(1-Carboxyvinyl)-3-phosphoshikimate <=> Chorismate. 5-O-(1-Carboxyvinyl)-3-phosphoshikimate <=> Chorismate + Orthophosphate (R01714, EC 4.2.3.5). Catalysed by chorismate synthase: aroC (G5S_1105).

## Riboflavin biosynthesis, plants and bacteria, GTP => riboflavin/FMN/FAD (module M00125, partly present)
Step 1: GTP <=> 2,5-Diamino-6-(5-phospho-D-ribosylamino)pyrimidin-4(3H)-one. GTP + 4 H2O <=> Formate + 2,5-Diamino-6-(5-phospho-D-ribosylamino)pyrimidin-4(3H)-one + 2 Orthophosphate (R00425, EC 3.5.4.25). Catalysed by 3,4-dihydroxy 2-butanone 4-phosphate synthase / GTP cyclohydrolase II: G5S_0169.
Step 2: 2,5-Diamino-6-(5-phospho-D-ribosylamino)pyrimidin-4(3H)-one <=> 5-Amino-6-(5'-phosphoribosylamino)uracil. 2,5-Diamino-6-(5-phospho-D-ribosylamino)pyrimidin-4(3H)-one + H2O <=> 5-Amino-6-(5'-phosphoribosylamino)uracil + Ammonia (R03459, EC 3.5.4.26). Catalysed by diaminohydroxyphosphoribosylaminopyrimidine deaminase / 5-amino-6-(5-phosphoribosylamino)uracil reductase: ribD (G5S_0170).
Step 3: 5-Amino-6-(5'-phosphoribosylamino)uracil <=> 5-Amino-6-(5'-phospho-D-ribitylamino)uracil. 5-Amino-6-(5'-phospho-D-ribitylamino)uracil + NADP+ <=> 5-Amino-6-(5'-phosphoribosylamino)uracil + NADPH + H+ (R03458, EC 1.1.1.193). Catalysed by diaminohydroxyphosphoribosylaminopyrimidine deaminase / 5-amino-6-(5-phosphoribosylamino)uracil reductase: ribD.
Step 4: 5-Amino-6-(5'-phospho-D-ribitylamino)uracil <=> 5-Amino-6-(1-D-ribitylamino)uracil. Reaction R07280. No gene is listed for this step.
Step 5: New starting compound: D-Ribulose 5-phosphate <=> L-3,4-Dihydroxybutan-2-one 4-phosphate. D-Ribulose 5-phosphate <=> L-3,4-Dihydroxybutan-2-one 4-phosphate + Formate (R07281, EC 4.1.99.12). Catalysed by 3,4-dihydroxy 2-butanone 4-phosphate synthase / GTP cyclohydrolase II: G5S_0169.
Step 6: 5-Amino-6-(1-D-ribitylamino)uracil + L-3,4-Dihydroxybutan-2-one 4-phosphate <=> 6,7-Dimethyl-8-(D-ribityl)lumazine. 5-Amino-6-(1-D-ribitylamino)uracil + L-3,4-Dihydroxybutan-2-one 4-phosphate <=> 6,7-Dimethyl-8-(D-ribityl)lumazine + 2 H2O + Orthophosphate (R04457, EC 2.5.1.78). Catalysed by 6,7-dimethyl-8-ribityllumazine synthase: ribH (G5S_0168).
Step 7: 6,7-Dimethyl-8-(D-ribityl)lumazine <=> Riboflavin. 2 6,7-Dimethyl-8-(D-ribityl)lumazine <=> Riboflavin + 5-Amino-6-(1-D-ribitylamino)uracil (R00066, EC 2.5.1.9). Catalysed by riboflavin synthase: ribE (G5S_0536).
Step 8: Riboflavin <=> FMN. ATP + Riboflavin <=> ADP + FMN (R00549, EC 2.7.1.26). Catalysed by riboflavin kinase / FMN adenylyltransferase: ribF (G5S_0815).
Step 9: FMN <=> FAD. ATP + FMN <=> Diphosphate + FAD (R00161, EC 2.7.7.2). Catalysed by riboflavin kinase / FMN adenylyltransferase: ribF.

## C5 isoprenoid biosynthesis, non-mevalonate pathway (module M00096, partly present)
Step 1: D-Glyceraldehyde 3-phosphate + Pyruvate <=> 1-Deoxy-D-xylulose 5-phosphate. Pyruvate + D-Glyceraldehyde 3-phosphate <=> 1-Deoxy-D-xylulose 5-phosphate + CO2 (R05636, EC 2.2.1.7). Catalysed by 1-deoxy-D-xylulose-5-phosphate synthase: dxs (G5S_0647).
Step 2: 1-Deoxy-D-xylulose 5-phosphate <=> 2-C-Methyl-D-erythritol 4-phosphate. 2-C-Methyl-D-erythritol 4-phosphate + NADP+ <=> 1-Deoxy-D-xylulose 5-phosphate + NADPH + H+ (R05688, EC 1.1.1.267). Catalysed by 1-deoxy-D-xylulose-5-phosphate reductoisomerase: dxr (G5S_0790).
Step 3: 2-C-Methyl-D-erythritol 4-phosphate <=> 4-(Cytidine 5'-diphospho)-2-C-methyl-D-erythritol. 2-C-Methyl-D-erythritol 4-phosphate + CTP <=> 4-(Cytidine 5'-diphospho)-2-C-methyl-D-erythritol + Diphosphate (R05633, EC 2.7.7.60). Catalysed by 2-C-methyl-D-erythritol 4-phosphate cytidylyltransferase: ispD (G5S_0479).
Step 4: 4-(Cytidine 5'-diphospho)-2-C-methyl-D-erythritol <=> 2-Phospho-4-(cytidine 5'-diphospho)-2-C-methyl-D-erythritol. 4-(Cytidine 5'-diphospho)-2-C-methyl-D-erythritol + ATP <=> 2-Phospho-4-(cytidine 5'-diphospho)-2-C-methyl-D-erythritol + ADP (R05634, EC 2.7.1.148). Catalysed by 4-diphosphocytidyl-2-C-methyl-D-erythritol kinase: ispE (G5S_0082).
Step 5: 2-Phospho-4-(cytidine 5'-diphospho)-2-C-methyl-D-erythritol <=> 2-C-Methyl-D-erythritol 2,4-cyclodiphosphate. 2-Phospho-4-(cytidine 5'-diphospho)-2-C-methyl-D-erythritol <=> 2-C-Methyl-D-erythritol 2,4-cyclodiphosphate + CMP (R05637, EC 4.6.1.12). Catalysed by 2-C-methyl-D-erythritol 2,4-cyclodiphosphate synthase: ispF (G5S_0518).
Step 6: 2-C-Methyl-D-erythritol 2,4-cyclodiphosphate <=> 1-Hydroxy-2-methyl-2-butenyl 4-diphosphate. 2-C-Methyl-D-erythritol 2,4-cyclodiphosphate + 2 Reduced ferredoxin <=> 1-Hydroxy-2-methyl-2-butenyl 4-diphosphate + H2O + 2 Oxidized ferredoxin (R08689, EC 1.17.7.1). Catalysed by (E)-4-hydroxy-3-methylbut-2-enyl-diphosphate synthase: ispG (G5S_0764). Alternatively: 1-Hydroxy-2-methyl-2-butenyl 4-diphosphate + H2O + Oxidized flavodoxin <=> 2-C-Methyl-D-erythritol 2,4-cyclodiphosphate + Reduced flavodoxin (R10859, EC 1.17.7.3). Catalysed by (E)-4-hydroxy-3-methylbut-2-enyl-diphosphate synthase: ispG.
Step 7: 1-Hydroxy-2-methyl-2-butenyl 4-diphosphate <=> Isopentenyl diphosphate. 1-Hydroxy-2-methyl-2-butenyl 4-diphosphate + 2 Reduced ferredoxin + 2 H+ <=> Isopentenyl diphosphate + 2 Oxidized ferredoxin + H2O (R05884, EC 1.17.7.4). Catalysed by 4-hydroxy-3-methylbut-2-en-1-yl diphosphate reductase: ispH (G5S_0012).
Step 8: Isopentenyl diphosphate <=> Dimethylallyl diphosphate. Reaction R01123. No gene is listed for this step.

## Lysine biosynthesis, DAP aminotransferase pathway, aspartate => lysine (module M00527, partly present)
Step 1: L-Aspartate <=> 4-Phospho-L-aspartate. ATP + L-Aspartate <=> ADP + 4-Phospho-L-aspartate (R00480, EC 2.7.2.4). Catalysed by aspartate kinase: lysC (G5S_1094).
Step 2: 4-Phospho-L-aspartate <=> L-Aspartate 4-semialdehyde. L-Aspartate 4-semialdehyde + Orthophosphate + NADP+ <=> 4-Phospho-L-aspartate + NADPH + H+ (R02291, EC 1.2.1.11). Catalysed by aspartate-semialdehyde dehydrogenase: asd (G5S_1095).
Step 3: L-Aspartate 4-semialdehyde <=> (2S,4S)-4-Hydroxy-2,3,4,5-tetrahydrodipicolinate. L-Aspartate 4-semialdehyde + Pyruvate <=> (2S,4S)-4-Hydroxy-2,3,4,5-tetrahydrodipicolinate + H2O (R10147, EC 4.3.3.7). Catalysed by 4-hydroxy-tetrahydrodipicolinate synthase: dapA (G5S_1093).
Step 4: (2S,4S)-4-Hydroxy-2,3,4,5-tetrahydrodipicolinate <=> 2,3,4,5-Tetrahydrodipicolinate. 2,3,4,5-Tetrahydrodipicolinate + NAD+ + H2O <=> (2S,4S)-4-Hydroxy-2,3,4,5-tetrahydrodipicolinate + NADH + H+ (R04198, EC 1.17.1.8). Catalysed by 4-hydroxy-tetrahydrodipicolinate reductase: dapB (G5S_1096). Alternatively: 2,3,4,5-Tetrahydrodipicolinate + NADP+ + H2O <=> (2S,4S)-4-Hydroxy-2,3,4,5-tetrahydrodipicolinate + NADPH + H+ (R04199, EC 1.17.1.8). Catalysed by 4-hydroxy-tetrahydrodipicolinate reductase: dapB.
Step 5: 2,3,4,5-Tetrahydrodipicolinate <=> LL-2,6-Diaminoheptanedioate. LL-2,6-Diaminoheptanedioate + 2-Oxoglutarate <=> 2,3,4,5-Tetrahydrodipicolinate + L-Glutamate + H2O (R07613, EC 2.6.1.83). Catalysed by LL-diaminopimelate aminotransferase: G5S_0579.
Step 6: LL-2,6-Diaminoheptanedioate <=> meso-2,6-Diaminoheptanedioate (R02735, EC 5.1.1.7). Catalysed by diaminopimelate epimerase: dapF (G5S_0553).
Step 7: meso-2,6-Diaminoheptanedioate <=> L-Lysine. Reaction R00451. No gene is listed for this step.

## Trehalose biosynthesis, D-glucose-1P => trehalose (module M00565, partly present)
Step 1: D-Glucose 1-phosphate <=> ADP-glucose. ATP + D-Glucose 1-phosphate <=> Diphosphate + ADP-glucose (R00948, EC 2.7.7.27). Catalysed by glucose-1-phosphate adenylyltransferase: G5S_0442.
Step 2: ADP-glucose <=> Amylose. ADP-glucose + Amylose <=> ADP + Amylose (R02421, EC 2.4.1.21). Catalysed by starch synthase: G5S_0089.
Step 3: Amylose <=> Starch (R02110, EC 2.4.1.18). Catalysed by 1,4-alpha-glucan branching enzyme: glgB (G5S_0600).
Step 4: Starch <=> Maltodextrin. Starch + n H2O <=> (n+1) Maltodextrin (R11261, EC 3.2.1.68). Catalysed by isoamylase: G5S_0750.
Step 5: Maltodextrin <=> 1-alpha-D-[(1->4)-alpha-D-Glucosyl](n-1)-alpha-D-glucopyranoside. Reaction R01824. No gene is listed for this step.
Step 6: 1-alpha-D-[(1->4)-alpha-D-Glucosyl](n-1)-alpha-D-glucopyranoside <=> alpha,alpha-Trehalose. Reaction R11256. No gene is listed for this step.

## C10-C20 isoprenoid biosynthesis, bacteria (module M00364, partly present)
Step 1: Dimethylallyl diphosphate + Isopentenyl diphosphate <=> Geranyl diphosphate. Dimethylallyl diphosphate + Isopentenyl diphosphate <=> Diphosphate + Geranyl diphosphate (R01658, EC 2.5.1.1). Catalysed by geranylgeranyl diphosphate synthase, type II: G5S_0293.
Step 2: Geranyl diphosphate + Isopentenyl diphosphate <=> trans,trans-Farnesyl diphosphate. Geranyl diphosphate + Isopentenyl diphosphate <=> Diphosphate + trans,trans-Farnesyl diphosphate (R02003, EC 2.5.1.10). Catalysed by geranylgeranyl diphosphate synthase, type II: G5S_0293.
Step 3: trans,trans-Farnesyl diphosphate + Isopentenyl diphosphate <=> Geranylgeranyl diphosphate. trans,trans-Farnesyl diphosphate + Isopentenyl diphosphate <=> Diphosphate + Geranylgeranyl diphosphate (R02061, EC 2.5.1.29). Catalysed by geranylgeranyl diphosphate synthase, type II: G5S_0293.

## Further reactions
* trans-Anhydromevalonate 5-phosphate <=> Isopentenyl phosphate. trans-Anhydromevalonate 5-phosphate <=> Isopentenyl phosphate + CO2 (R12895, EC 4.1.1.126). Catalysed by flavin prenyltransferase: G5S_0876.
* Glycine <=> L-Serine. 5,10-Methylenetetrahydrofolate + Glycine + H2O <=> Tetrahydrofolate + L-Serine (R00945, EC 2.1.2.1). Catalysed by glycine hydroxymethyltransferase: glyA (G5S_0551).
* Glycine <=> Ammonia. Glycine + Tetrahydrofolate + NAD+ <=> 5,10-Methylenetetrahydrofolate + Ammonia + CO2 + NADH + H+ (R01221, EC 1.4.1.27). Catalysed by dihydrolipoyl dehydrogenase: lpdA (G5S_0209); glycine cleavage system H protein: G5S_0698.
* Demethylmenaquinol <=> Menaquinol. Demethylmenaquinol + S-Adenosyl-L-methionine <=> Menaquinol + S-Adenosyl-L-homocysteine (R09736, EC 2.1.1.163). Catalysed by demethylmenaquinone methyltransferase / 2-methoxy-6-polyprenyl-1,4-benzoquinol methylase: G5S_0556.
* 4-Hydroxybenzoate + all-trans-Polyprenyl diphosphate <=> 4-Hydroxy-3-polyprenylbenzoate. all-trans-Polyprenyl diphosphate + 4-Hydroxybenzoate <=> 4-Hydroxy-3-polyprenylbenzoate + Diphosphate (R05000, EC 2.5.1.39). Catalysed by 4-hydroxybenzoate polyprenyltransferase: G5S_0875.
* 4-Hydroxy-3-polyprenylbenzoate <=> 2-Polyprenylphenol. 2-Polyprenylphenol + CO2 <=> 4-Hydroxy-3-polyprenylbenzoate (R04985, EC 4.1.1.98). Catalysed by flavin prenyltransferase: G5S_0876.
* 2-Methoxy-6-all-trans-polyprenyl-1,4-benzoquinol <=> 5-Methoxy-2-methyl-3-(all-trans-polyprenyl)benzene-1,4-diol. S-Adenosyl-L-methionine + 2-Methoxy-6-all-trans-polyprenyl-1,4-benzoquinol <=> S-Adenosyl-L-homocysteine + 5-Methoxy-2-methyl-3-(all-trans-polyprenyl)benzene-1,4-diol (R09737, EC 2.1.1.201). Catalysed by demethylmenaquinone methyltransferase / 2-methoxy-6-polyprenyl-1,4-benzoquinol methylase: G5S_0556.
* D-Mannose 6-phosphate <=> D-Mannose 1-phosphate (R01818, EC 5.4.2.8). Catalysed by phosphomannomutase: G5S_0682.
* Anthraniloyl-CoA <=> 2-Methylquinolin-4-ol. Anthraniloyl-CoA + 2 Malonyl-CoA <=> 2-Methylquinolin-4-ol + 3 CO2 + 3 CoA (R12049, EC 2.3.1.-). Catalysed by acyl carrier protein: acpP (G5S_0842).
* Indoleglycerol phosphate <=> Indole. Indoleglycerol phosphate <=> Indole + D-Glyceraldehyde 3-phosphate (R02340, EC 4.2.1.20). Catalysed by tryptophan synthase alpha chain: trpA (G5S_1083); tryptophan synthase beta chain: trpB (G5S_1084).
* (S)-Malate <=> Oxaloacetate. (S)-Malate + NAD+ <=> Oxaloacetate + NADH + H+ (R00342, EC 1.1.1.37). Catalysed by malate dehydrogenase: G5S_0001.
* Anthranilate <=> N-(5-Phospho-D-ribosyl)anthranilate. N-(5-Phospho-D-ribosyl)anthranilate + Diphosphate <=> Anthranilate + 5-Phospho-alpha-D-ribose 1-diphosphate (R01073, EC 2.4.2.18). Catalysed by anthranilate phosphoribosyltransferase: trpD (G5S_1087).
* 1-(2-Carboxyphenylamino)-1-deoxy-D-ribulose 5-phosphate <=> Indoleglycerol phosphate. 1-(2-Carboxyphenylamino)-1-deoxy-D-ribulose 5-phosphate <=> Indoleglycerol phosphate + CO2 + H2O (R03508, EC 4.1.1.48). Catalysed by indole-3-glycerol phosphate synthase: trpC (G5S_1086).
* Indoleglycerol phosphate <=> L-Tryptophan. L-Serine + Indoleglycerol phosphate <=> L-Tryptophan + D-Glyceraldehyde 3-phosphate + H2O (R02722, EC 4.2.1.20). Catalysed by tryptophan synthase alpha chain: trpA; tryptophan synthase beta chain: trpB.
* Phenylpyruvate <=> L-Phenylalanine. L-Phenylalanine + 2-Oxoglutarate <=> Phenylpyruvate + L-Glutamate (R00694, EC 2.6.1.1). Catalysed by aspartate aminotransferase: G5S_0303.
* trans,trans-Farnesyl diphosphate <=> di-trans,poly-cis-Undecaprenyl diphosphate. trans,trans-Farnesyl diphosphate + 8 Isopentenyl diphosphate <=> di-trans,poly-cis-Undecaprenyl diphosphate + 8 Diphosphate (R06447, EC 2.5.1.31). Catalysed by undecaprenyl diphosphate synthase: uppS (G5S_0494).
* Acyl-carrier protein + Malonyl-CoA <=> Malonyl-[acyl-carrier protein]. Malonyl-CoA + Acyl-carrier protein <=> CoA + Malonyl-[acyl-carrier protein] (R01626, EC 2.3.1.39). Catalysed by [acyl-carrier-protein] S-malonyltransferase: fabD (G5S_0840).
* Acetyl-CoA <=> Malonyl-CoA. ATP + Acetyl-CoA + HCO3- <=> ADP + Orthophosphate + Malonyl-CoA (R00742, EC 6.4.1.2). Catalysed by acetyl-CoA carboxylase, biotin carboxylase subunit: accC (G5S_0951); acetyl-CoA carboxylase carboxyl transferase subunit alpha: accA (G5S_0720); acetyl-CoA carboxylase carboxyl transferase subunit beta: accD (G5S_0684); acetyl-CoA carboxylase biotin carboxyl carrier protein: accB (G5S_0952).
* Malonyl-CoA <=> Dodecanoyl-[acyl-carrier protein]. Malonyl-CoA + Acetyl-CoA <=> Dodecanoyl-[acyl-carrier protein] (R11671). Catalysed by 3-oxoacyl-[acyl-carrier protein] reductase: fabG (G5S_0841), G5S_1097; enoyl-[acyl-carrier protein] reductase I: G5S_0728; [acyl-carrier-protein] S-malonyltransferase: fabD.
* L-Aspartate <=> Oxaloacetate. L-Aspartate + 2-Oxoglutarate <=> Oxaloacetate + L-Glutamate (R00355, EC 2.6.1.1). Catalysed by aspartate aminotransferase: G5S_0303.
* Pyruvate <=> Phosphoenolpyruvate. ATP + Pyruvate <=> ADP + Phosphoenolpyruvate (R00200, EC 2.7.1.40). Catalysed by pyruvate kinase: pyk (G5S_1050).
* Pyruvate <=> Acetyl-CoA. Pyruvate + CoA + NAD+ <=> Acetyl-CoA + CO2 + NADH + H+ (R00209, EC 1.2.1.104). Catalysed by pyruvate dehydrogenase E1 component subunit alpha: pdhA (G5S_0832); pyruvate dehydrogenase E1 component subunit beta: G5S_0831; dihydrolipoyl dehydrogenase: lpdA; pyruvate dehydrogenase E2 component (dihydrolipoyllysine-residue acetyltransferase): G5S_0830.
* Oxaloacetate <=> Phosphoenolpyruvate. GTP + Oxaloacetate <=> GDP + Phosphoenolpyruvate + CO2 (R00431, EC 4.1.1.32). Catalysed by phosphoenolpyruvate carboxykinase (GTP): G5S_0191.
* Oxaloacetate <=> Phosphoenolpyruvate. ITP + Oxaloacetate <=> IDP + Phosphoenolpyruvate + CO2 (R00726, EC 4.1.1.32). Catalysed by phosphoenolpyruvate carboxykinase (GTP): G5S_0191.
* 4-Coumarate <=> 4-Hydroxystyrene. 4-Coumarate <=> 4-Hydroxystyrene + CO2 (R02952, EC 4.1.1.102). Catalysed by flavin prenyltransferase: G5S_0876.
* L-Tyrosine <=> 3-(4-Hydroxyphenyl)pyruvate. L-Tyrosine + 2-Oxoglutarate <=> 3-(4-Hydroxyphenyl)pyruvate + L-Glutamate (R00734, EC 2.6.1.1). Catalysed by aspartate aminotransferase: G5S_0303.
* Dimethylallyl diphosphate <=> tRNA containing 6-isopentenyladenosine. Dimethylallyl diphosphate + tRNA adenine <=> Diphosphate + tRNA containing 6-isopentenyladenosine (R01122, EC 2.5.1.75). Catalysed by tRNA dimethylallyltransferase: miaA (G5S_0122).
* Dimethylallyl diphosphate <=> 1-Hydroxy-2-methyl-2-butenyl 4-diphosphate. Dimethylallyl diphosphate + 2 Oxidized ferredoxin + H2O <=> 1-Hydroxy-2-methyl-2-butenyl 4-diphosphate + 2 Reduced ferredoxin + 2 H+ (R08210, EC 1.17.7.4). Catalysed by 4-hydroxy-3-methylbut-2-en-1-yl diphosphate reductase: ispH.
* 3-[(1-Carboxyvinyl)oxy]benzoate <=> 6-Amino-6-deoxyfutalosine. S-Adenosyl-L-methionine + 3-[(1-Carboxyvinyl)oxy]benzoate + H2O <=> 6-Amino-6-deoxyfutalosine + L-Methionine + HCO3- (R10667, EC 2.5.1.120). Catalysed by aminodeoxyfutalosine synthase: G5S_0559.
* Dehypoxanthine futalosine <=> Cyclic dehypoxanthine futalosine. Dehypoxanthine futalosine + S-Adenosyl-L-methionine <=> Cyclic dehypoxanthine futalosine + 5'-Deoxyadenosine + L-Methionine (R08588, EC 1.21.98.1). Catalysed by cyclic dehypoxanthinyl futalosine synthase: G5S_0121.
* L-Valine <=> 3-Methyl-2-oxobutanoic acid. L-Valine + H2O + NAD+ <=> 3-Methyl-2-oxobutanoic acid + Ammonia + NADH + H+ (R01434, EC 1.4.1.9). Catalysed by leucine dehydrogenase: G5S_0113.
* L-Isoleucine <=> (S)-3-Methyl-2-oxopentanoic acid. L-Isoleucine + NAD+ + H2O <=> (S)-3-Methyl-2-oxopentanoic acid + Ammonia + NADH + H+ (R02196, EC 1.4.1.9). Catalysed by leucine dehydrogenase: G5S_0113.
* 2-Oxoglutarate <=> Succinyl-CoA. 2-Oxoglutarate + CoA + NAD+ <=> Succinyl-CoA + CO2 + NADH + H+ (R08549, EC 1.2.1.105). Catalysed by 2-oxoglutarate dehydrogenase E1 component: sucA (G5S_0761); dihydrolipoyl dehydrogenase: lpdA; 2-oxoglutarate dehydrogenase E2 component (dihydrolipoamide succinyltransferase): G5S_0542, sucB (G5S_0762).
* Uroporphyrinogen I <=> Coproporphyrinogen I. Uroporphyrinogen I <=> Coproporphyrinogen I + 4 CO2 (R04972, EC 4.1.1.37). Catalysed by uroporphyrinogen decarboxylase: G5S_0144.
* Coproporphyrinogen III <=> Coproporphyrin III. Coproporphyrinogen III + 3 Oxygen <=> Coproporphyrin III + 3 Hydrogen peroxide (R04178, EC 1.3.3.15). Catalysed by protoporphyrinogen/coproporphyrinogen III oxidase: hemG.
* 3-Phospho-D-glycerate <=> 3-Phospho-D-glyceroyl phosphate. ATP + 3-Phospho-D-glycerate <=> ADP + 3-Phospho-D-glyceroyl phosphate (R01512, EC 2.7.2.3). Catalysed by phosphoglycerate kinase: pgk (G5S_0368).
* 2-Phospho-D-glycerate <=> Phosphoenolpyruvate. 2-Phospho-D-glycerate <=> Phosphoenolpyruvate + H2O (R00658, EC 4.2.1.11). Catalysed by enolase 1/2/3: eno (G5S_0242).
* 2-Phospho-D-glycerate <=> 3-Phospho-D-glycerate (R01518, EC 5.4.2.11). Catalysed by 2,3-bisphosphoglycerate-dependent phosphoglycerate mutase: pgm (G5S_0179).
* CDP-diacylglycerol <=> Phosphatidylserine. CDP-diacylglycerol + L-Serine <=> CMP + Phosphatidylserine (R01800, EC 2.7.8.8). Catalysed by CDP-diacylglycerol---serine O-phosphatidyltransferase: G5S_0054.
* Phosphatidylserine <=> Phosphatidylethanolamine. Phosphatidylserine <=> Phosphatidylethanolamine + CO2 (R02055, EC 4.1.1.65). Catalysed by phosphatidylserine decarboxylase: G5S_0203.
* Phosphatidate <=> CDP-diacylglycerol. CTP + Phosphatidate <=> Diphosphate + CDP-diacylglycerol (R01799, EC 2.7.7.41). Catalysed by phosphatidate cytidylyltransferase: cdsA (G5S_0493).
* Phosphatidate <=> 1-Acyl-sn-glycerol 3-phosphate. Phosphatidate + CoA <=> 1-Acyl-sn-glycerol 3-phosphate + Acyl-CoA (R02241, EC 2.3.1.51). Catalysed by 1-acyl-sn-glycerol-3-phosphate acyltransferase: G5S_0111, G5S_0491.
* ADP <=> ATP. ATP + NDP <=> ADP + Nucleoside triphosphate (R00331, EC 2.7.4.6). Catalysed by nucleoside-diphosphate kinase: ndk (G5S_0429).
* sn-Glycerol 3-phosphate <=> Glycerone phosphate. sn-Glycerol 3-phosphate + NAD+ <=> Glycerone phosphate + NADH + H+ (R00842, EC 1.1.1.94). Catalysed by glycerol-3-phosphate dehydrogenase (NAD(P)+): G5S_0187.
* sn-Glycerol 3-phosphate <=> Glycerone phosphate. sn-Glycerol 3-phosphate + NADP+ <=> Glycerone phosphate + NADPH + H+ (R00844, EC 1.1.1.94). Catalysed by glycerol-3-phosphate dehydrogenase (NAD(P)+): G5S_0187.
* D-Ribulose 5-phosphate <=> D-Xylulose 5-phosphate (R01529, EC 5.1.3.1). Catalysed by ribulose-phosphate 3-epimerase: rpe (G5S_0954).
* 2-Polyprenyl-6-methoxy-1,4-benzoquinone <=> 2-Polyprenyl-3-methyl-6-methoxy-1,4-benzoquinone. 2-Polyprenyl-6-methoxy-1,4-benzoquinone + S-Adenosyl-L-methionine <=> 2-Polyprenyl-3-methyl-6-methoxy-1,4-benzoquinone + S-Adenosyl-L-homocysteine (R08774). Catalysed by demethylmenaquinone methyltransferase / 2-methoxy-6-polyprenyl-1,4-benzoquinol methylase: G5S_0556.
* D-Fructose 6-phosphate <=> D-Fructose 1,6-bisphosphate. ATP + D-Fructose 6-phosphate <=> ADP + D-Fructose 1,6-bisphosphate (R00756, EC 2.7.1.11). Catalysed by 6-phosphofructokinase 1: G5S_0983.
* D-Fructose 1,6-bisphosphate <=> Glycerone phosphate + D-Glyceraldehyde 3-phosphate (R01068, EC 4.1.2.13). Catalysed by fructose-bisphosphate aldolase, class I: G5S_0856.
* D-Glyceraldehyde 3-phosphate <=> Glycerone phosphate (R01015, EC 5.3.1.1). Catalysed by triosephosphate isomerase (TIM): tpiA (G5S_0651).
* D-Glyceraldehyde 3-phosphate <=> 3-Phospho-D-glyceroyl phosphate. D-Glyceraldehyde 3-phosphate + Orthophosphate + NAD+ <=> 3-Phospho-D-glyceroyl phosphate + NADH + H+ (R01061, EC 1.2.1.12). Catalysed by glyceraldehyde 3-phosphate dehydrogenase (phosphorylating): gap (G5S_0421).
* D-Glyceraldehyde 3-phosphate + D-Fructose 6-phosphate <=> D-Erythrose 4-phosphate + D-Xylulose 5-phosphate. D-Fructose 6-phosphate + D-Glyceraldehyde 3-phosphate <=> D-Erythrose 4-phosphate + D-Xylulose 5-phosphate (R01067, EC 2.2.1.1). Catalysed by transketolase: tkt (G5S_0140).
* D-Glyceraldehyde 3-phosphate + Sedoheptulose 7-phosphate <=> D-Xylulose 5-phosphate + D-Ribose 5-phosphate. Sedoheptulose 7-phosphate + D-Glyceraldehyde 3-phosphate <=> D-Ribose 5-phosphate + D-Xylulose 5-phosphate (R01641, EC 2.2.1.1). Catalysed by transketolase: tkt.
* D-Ribose 5-phosphate <=> 5-Phospho-alpha-D-ribose 1-diphosphate. ATP + D-Ribose 5-phosphate <=> AMP + 5-Phospho-alpha-D-ribose 1-diphosphate (R01049, EC 2.7.6.1). Catalysed by ribose-phosphate pyrophosphokinase: G5S_1081.
* D-Ribose 5-phosphate <=> D-Ribulose 5-phosphate (R01056, EC 5.3.1.6). Catalysed by ribose 5-phosphate isomerase A: rpiA (G5S_1011).
* D-Glyceraldehyde 3-phosphate + Sedoheptulose 7-phosphate <=> D-Erythrose 4-phosphate + D-Fructose 6-phosphate. Sedoheptulose 7-phosphate + D-Glyceraldehyde 3-phosphate <=> D-Erythrose 4-phosphate + D-Fructose 6-phosphate (R08575, EC 2.2.1.2). Catalysed by transaldolase: tal (G5S_1064).
* D-Fructose 6-phosphate <=> D-Fructose 1,6-bisphosphate. Diphosphate + D-Fructose 6-phosphate <=> Orthophosphate + D-Fructose 1,6-bisphosphate (R00764, EC 2.7.1.90). Catalysed by diphosphate-dependent phosphofructokinase: G5S_0985.
* 2-Oxoadipate <=> Glutaryl-CoA. 2-Oxoadipate + CoA + NAD+ <=> Glutaryl-CoA + CO2 + NADH + H+ (R01933, EC 1.2.1.-). Catalysed by dihydrolipoyl dehydrogenase: lpdA; 2-oxoglutarate dehydrogenase E2 component (dihydrolipoamide succinyltransferase): G5S_0542, sucB.
* Indole <=> L-Tryptophan. L-Serine + Indole <=> L-Tryptophan + H2O (R00674, EC 4.2.1.20). Catalysed by tryptophan synthase alpha chain: trpA; tryptophan synthase beta chain: trpB.
* L-Arginine <=> Agmatine. L-Arginine <=> Agmatine + CO2 (R00566, EC 4.1.1.19). Catalysed by arginine decarboxylase: G5S_1111.
* (S)-Malate <=> Fumarate. (S)-Malate <=> Fumarate + H2O (R01082, EC 4.2.1.2). Catalysed by fumarate hydratase, class II: fumC (G5S_0016).
* alpha-D-Glucose 6-phosphate <=> beta-D-Glucose 6-phosphate (R02739, EC 5.3.1.9). Catalysed by glucose-6-phosphate isomerase: pgi (G5S_0002).
* beta-D-Glucose 6-phosphate <=> D-Glucono-1,5-lactone 6-phosphate. beta-D-Glucose 6-phosphate + NADP+ <=> D-Glucono-1,5-lactone 6-phosphate + NADPH + H+ (R02736, EC 1.1.1.363, 1.1.1.49). Catalysed by glucose-6-phosphate 1-dehydrogenase: zwf (G5S_0902).
* D-Glucono-1,5-lactone 6-phosphate <=> 6-Phospho-D-gluconate. D-Glucono-1,5-lactone 6-phosphate + H2O <=> 6-Phospho-D-gluconate (R02035, EC 3.1.1.31). Catalysed by 6-phosphogluconolactonase: pgl (G5S_0901).
* 6-Phospho-D-gluconate <=> D-Ribulose 5-phosphate. 6-Phospho-D-gluconate + NADP+ <=> D-Ribulose 5-phosphate + CO2 + NADPH + H+ (R01528, EC 1.1.1.44). Catalysed by 6-phosphogluconate dehydrogenase: gnd (G5S_0778).
* 6-Phospho-D-gluconate <=> D-Ribulose 5-phosphate. 6-Phospho-D-gluconate + NAD+ <=> D-Ribulose 5-phosphate + CO2 + NADH + H+ (R10221, EC 1.1.1.343). Catalysed by 6-phosphogluconate dehydrogenase: gnd.
* beta-D-Glucose 6-phosphate <=> D-Glucono-1,5-lactone 6-phosphate. beta-D-Glucose 6-phosphate + NAD+ <=> D-Glucono-1,5-lactone 6-phosphate + NADH + H+ (R10907, EC 1.1.1.363). Catalysed by glucose-6-phosphate 1-dehydrogenase: zwf.
* alpha-D-Glucose 6-phosphate <=> beta-D-Fructose 6-phosphate (R02740, EC 5.3.1.9). Catalysed by glucose-6-phosphate isomerase: pgi.
* alpha-D-Glucose 6-phosphate <=> D-Fructose 6-phosphate (R13199, EC 5.3.1.9). Catalysed by glucose-6-phosphate isomerase: pgi.
* D-Glucose 6-phosphate <=> D-Fructose 6-phosphate (R00771, EC 5.3.1.9). Catalysed by glucose-6-phosphate isomerase: pgi.
* Starch <=> D-Glucose 1-phosphate. Starch + Orthophosphate <=> Amylose + D-Glucose 1-phosphate (R02111, EC 2.4.1.1). Catalysed by glycogen phosphorylase: G5S_0829; 4-alpha-glucanotransferase: malQ (G5S_0808).
* Succinate <=> Succinyl-CoA. ATP + Succinate + CoA <=> ADP + Orthophosphate + Succinyl-CoA (R00405, EC 6.2.1.5). Catalysed by succinyl-CoA synthetase alpha subunit: sucD (G5S_0060); succinyl-CoA synthetase beta subunit: sucC (G5S_0061).
* Succinate <=> Fumarate. Quinone + Succinate <=> Hydroquinone + Fumarate (R02164, EC 1.3.5.1). Catalysed by succinate dehydrogenase flavoprotein subunit: sdhA (G5S_0249); succinate dehydrogenase iron-sulfur subunit: sdhB (G5S_0248); succinate dehydrogenase cytochrome b subunit: G5S_0250.
* Fe-coproporphyrin III <=> Coproporphyrin III. Fe-coproporphyrin III + 2 H+ <=> Coproporphyrin III + Fe2+ (R11329, EC 4.99.1.9). Catalysed by protoporphyrin/coproporphyrin ferrochelatase: hemH.
* Aminofructose 6-phosphate <=> Iminoerythrose 4-phosphate. Aminofructose 6-phosphate + D-Ribose 5-phosphate <=> Iminoerythrose 4-phosphate + Sedoheptulose 7-phosphate (R06590, EC 2.2.1.1). Catalysed by transketolase: tkt.
* AMP <=> ADP. ATP + AMP <=> 2 ADP (R00127, EC 2.7.4.3). Catalysed by adenylate kinase: G5S_0019, G5S_0898.
* IMP <=> Xanthosine 5'-phosphate. IMP + NAD+ + H2O <=> Xanthosine 5'-phosphate + NADH + H+ (R01130, EC 1.1.1.205). Catalysed by IMP dehydrogenase: G5S_0926.
* Xanthosine 5'-phosphate <=> Xanthosine. Xanthosine 5'-phosphate + H2O <=> Xanthosine + Orthophosphate (R02719, EC 3.1.3.5). Catalysed by 5'/3'-nucleotidase: surE (G5S_0880).
* L-Leucine <=> 4-Methyl-2-oxopentanoate. L-Leucine + H2O + NAD+ <=> 4-Methyl-2-oxopentanoate + Ammonia + NADH + H+ (R01088, EC 1.4.1.9). Catalysed by leucine dehydrogenase: G5S_0113.
* Apo-[acyl-carrier protein] <=> Acyl-carrier protein. CoA + Apo-[acyl-carrier protein] <=> Adenosine 3',5'-bisphosphate + Acyl-carrier protein (R01625, EC 2.7.8.7). Catalysed by holo-[acyl-carrier protein] synthase: acpS (G5S_0822).
* 2-Octaprenyl-6-methoxy-1,4-benzoquinone <=> 2-Octaprenyl-3-methyl-6-methoxy-1,4-benzoquinone. 2-Octaprenyl-6-methoxy-1,4-benzoquinone + S-Adenosyl-L-methionine <=> 2-Octaprenyl-3-methyl-6-methoxy-1,4-benzoquinone + S-Adenosyl-L-homocysteine (R04990). Catalysed by demethylmenaquinone methyltransferase / 2-methoxy-6-polyprenyl-1,4-benzoquinol methylase: G5S_0556.
* (S)-3-Methyl-2-oxopentanoic acid + Enzyme N6-(lipoyl)lysine <=> [Dihydrolipoyllysine-residue (2-methylpropanoyl)transferase] S-(2-methylbutanoyl)dihydrolipoyllysine + CO2 (R04225, EC 1.2.4.4). Catalysed by 2-oxoisovalerate dehydrogenase E1 component: G5S_0669.
* Enzyme N6-(dihydrolipoyl)lysine + NAD+ <=> Enzyme N6-(lipoyl)lysine + NADH + H+ (R07618, EC 1.8.1.4). Catalysed by dihydrolipoyl dehydrogenase: lpdA.

## Other genes on the map
* plsX (G5S_0073): fatty acid/phospholipid synthesis protein PlsX [K03621; EC 2.3.1.274]

## Modules complete in this genome
* Shikimate pathway, phosphoenolpyruvate + erythrose-4P => chorismate (M00022)
* Heme biosynthesis, plants and bacteria, glutamate => heme (M00121)

## Related pathways
* Glycolysis / Gluconeogenesis; Citrate cycle (TCA cycle); Pentose phosphate pathway; Ubiquinone and other terpenoid-quinone biosynthesis; Purine metabolism; Alanine, aspartate and glutamate metabolism; Glycine, serine and threonine metabolism; Monobactam biosynthesis; Cysteine and methionine metabolism; Valine, leucine and isoleucine degradation; Valine, leucine and isoleucine biosynthesis; Lysine biosynthesis; Tryptophan metabolism; Phenylalanine, tyrosine and tryptophan biosynthesis; Starch and sucrose metabolism; Glycerophospholipid metabolism; Glyoxylate and dicarboxylate metabolism; Riboflavin metabolism; Pantothenate and CoA biosynthesis; Porphyrin metabolism; Terpenoid backbone biosynthesis
